Transport, ABC system in Fusobacterium nucleatum
Subsystem of Fusobacterium nucleatum subsp nucleatum ATCC 25586 (Bhagyasri20/ScRNA_seq), a genome-scale metabolic model of Fusobacterium nucleatum. It holds 8 reactions.
The model file names no subsystems; reactions are grouped by the subsystem or pathway that their identifiers have in BiGG, VMH, KEGG or MetaCyc, so a group may be only a fragment of its pathway.

reaction | equation | compartment | EC | gene rule | PMID
L-alanyl-L-glutamate transport via ABC system, periplasmatic | L-alanyl-L-glutamate [periplasm] + ATP-energy [cytosol] + H2O [cytosol] => ADP [cytosol] + L-alanyl-L-glutamate [cytosol] + H+ [cytosol] + phosphate [cytosol] | several | - | - | -
L-alanyl-L-histidine transport via ABC system, periplasmatic | L-alanyl-L-histidine [periplasm] + ATP-energy [cytosol] + H2O [cytosol] => ADP [cytosol] + L-alanyl-L-histidine [cytosol] + H+ [cytosol] + phosphate [cytosol] | several | - | - | -
L-alanyl-L-leucine transport via ABC system, periplasmatic | L-alanyl-L-leucine [periplasm] + ATP-energy [cytosol] + H2O [cytosol] => ADP [cytosol] + L-alanyl-L-leucine [cytosol] + H+ [cytosol] + phosphate [cytosol] | several | - | - | -
L-alanyl-L-threonine transport via ABC system, periplasmatic | L-alanyl-L-threonine [periplasm] + ATP-energy [cytosol] + H2O [cytosol] => ADP [cytosol] + L-alanyl-L-threonine [cytosol] + H+ [cytosol] + phosphate [cytosol] | several | - | - | -
Glycyl-L-glutamine transport via ABC system, periplasmatic | ATP-energy [cytosol] + Glycyl-L-glutamine [periplasm] + H2O [cytosol] => ADP [cytosol] + Glycyl-L-glutamine [cytosol] + H+ [cytosol] + phosphate [cytosol] | several | - | - | -
Glycyl-L-glutamate transport via ABC system, periplasmatic | ATP-energy [cytosol] + Glycyl-L-glutamate [periplasm] + H2O [cytosol] => ADP [cytosol] + Glycyl-L-glutamate [cytosol] + H+ [cytosol] + phosphate [cytosol] | several | - | - | -
Glycyl-L-methionine transport via ABC system, periplasmatic | ATP-energy [cytosol] + Glycyl-L-methionine [periplasm] + H2O [cytosol] => ADP [cytosol] + Glycyl-L-methionine [cytosol] + H+ [cytosol] + phosphate [cytosol] | several | - | - | -
Glycyl-L-phenylalanine transport via ABC system, periplasmatic | ATP-energy [cytosol] + Glycylphenylalanine [periplasm] + H2O [cytosol] => ADP [cytosol] + Glycylphenylalanine [cytosol] + H+ [cytosol] + phosphate [cytosol] | several | - | - | -